Citric Acid Cycle in Saccharomyces cerevisiae S288C
Subsystem of Results_151012_ethanol_0.25_iMM904_NADcorrected_1127_FTHFLm_g_m_n_c (tlawrence3/Tasmanian-Devil), a genome-scale metabolic model of Saccharomyces cerevisiae S288C. It holds 14 reactions and 22 genes.
The model file names no subsystems; reactions are grouped by the subsystem or pathway that their identifiers have in BiGG, VMH, KEGG or MetaCyc, so a group may be only a fragment of its pathway.

- Citrate <=> Isocitrate in the cytosol. Aconitate hydratase (EC 4.2.1.3), encoded by ACO1.
- Isocitrate => 2_Oxoglutarate + CO2 in the cytosol. R_ICDHy, encoded by IDP2.
- Fumarate <=> L_Malate in the cytosol. Fumarase (EC 4.2.1.2), encoded by FUM1.
- L_Malate <=> Oxaloacetate in the cytosol. Malate dehydrogenase (EC 1.1.1.299, 1.1.1.37), encoded by MDH2.
- Succinate <=> Fumarate in the mitochondrion. Succinate dehydrogenase (EC 1.3.5.1), encoded by (SDH3 and SDH1 and SDH2 and SHH4) or (SDH4 and SDH1 and SDH2 and SHH3) or (SDH4 and SDH9 and SDH3 and SDH2) or (SDH4 and SDH3 and SDH1 and SDH2).
- Fumarate <=> L_Malate in the mitochondrion. Fumarase  mitochondrial (EC 4.2.1.2), encoded by FUM1.
- L_Malate <=> Oxaloacetate in the mitochondrion. Malate dehydrogenase  mitochondrial (EC 1.1.1.299, 1.1.1.37), encoded by MDH1.
- Acetyl_CoA + Oxaloacetate => Citrate + Coenzyme_A in the mitochondrion. Citrate synthase (EC 2.3.3.1, 2.3.3.16, 2.3.3.3), encoded by CIT1 or CIT3.
- Citrate <=> Isocitrate in the mitochondrion. Aconitate hydratase (EC 4.2.1.3), encoded by ACO1 or ACO2.
- Isocitrate => 2_Oxoglutarate + CO2 in the mitochondrion. Isocitrate dehydrogenase  NAD (EC 1.1.1.286, 1.1.1.41), encoded by IDH1 and IDH2.
- 2_Oxoglutarate + Lipoamide <=> CO2 + S_Succinyldihydrolipoamide in the mitochondrion. Oxoglutarate dehydrogenase  lipoamide (EC 1.2.4.2), encoded by KGD1 and KGD2 and LPD1.
- Coenzyme_A + S_Succinyldihydrolipoamide => Dihydrolipoamide + Succinyl_CoA in the mitochondrion. Oxoglutarate dehydrogenase  dihydrolipoamide S succinyltransferase (EC 2.3.1.61), encoded by KGD1 and KGD2 and LPD1.
- Coenzyme_A + Succinate <=> Succinyl_CoA in the mitochondrion. Succinate  CoA ligase  ADP forming (EC 6.2.1.5), encoded by LSC2 and LSC1.
- Ubiquinone_6 + Succinate <=> Fumarate + Ubiquinol_6 in the mitochondrion. Succinate dehydrogenase  ubiquinone 6   mitochondrial (EC 1.3.5.1), encoded by (SDH4 and SDH3 and SDH1 and SDH2) or (SDH3 and SDH1 and SDH2 and SHH4) or (SDH4 and SDH1 and SDH2 and SHH3) or (SDH4 and SDH9 and SDH3 and SDH2).

Genes: ACO1, ACO2, KGD1, KGD2, LPD1, CIT1, CIT3, FUM1, IDH1, IDH2, IDP2, MDH2, MDH1, SDH3, SDH1, SDH2, SHH4, SDH4, SHH3, SDH9, LSC2, LSC1